Peptidoglycan biosynthesis in Rickettsia canadensis str. McKiel
Subsystem of KBase model GCF_000014345.1, a genome-scale metabolic model of Rickettsia canadensis str. McKiel. It holds 5 reactions and 2 genes.
The model file names no subsystems; reactions are grouped by the subsystem or pathway that their identifiers have in BiGG, VMH, KEGG or MetaCyc, so a group may be only a fragment of its pathway.

1. Undecaprenyl-diphosphate phosphohydrolase (rxn03901_c0), EC 3.6.1.27
   H2O + Bactoprenyl diphosphate => Phosphate + 2 H+ + Undecaprenylphosphate  (cytosol)

2. UDPMurAc(oyl-L-Ala-D-gamma-Glu-L-Lys-D-Ala-D-Ala):undecaprenyl-phosphate phospho-N-acetylmuramoyl-pentapeptide-transferase (rxn03903_c0), EC 2.7.8.13
   Undecaprenylphosphate + UDPMurAc(oyl-L-Ala-D-gamma-Glu-L-Lys-D-Ala-D-Ala) <=> UMP + MurAc(oyl-L-Ala-D-gamma-Glu-L-Lys-D-Ala-D-Ala)-diphospho- undecaprenol  (cytosol)
   Genes: A1E_RS01715

3. UDP-N-acetylmuramoyl-L-alanyl-gamma-D-glutamyl-meso-2,6-diaminopimeloyl-D-alanyl-D-alanine:undecaprenyl-phosphate phospho-N-acetylmuramoyl-pentapeptide-transferase (rxn03904_c0), EC 2.7.8.13
   Undecaprenylphosphate + UDP-N-acetylmuramoyl-L-alanyl-D-glutamyl-6-carboxy-L-lysyl-D-alanyl- D-alanine <=> UMP + Undecaprenyl-diphospho-N-acetylmuramoyl-L-alanyl-D-glutamyl-meso-2-6-diaminopimeloyl-D-alanyl-D-alanine  (cytosol)
   Genes: A1E_RS01715

4. UDP-N-acetyl-D-glucosamine:undecaprenyl-diphospho-N-acetylmuramoyl-L-alanyl-gamma-D-glutamyl-meso-2,6-diaminopimeloyl-D-alanyl-D-alanine 4-beta-N-acetylglucosaminlytransferase (rxn03408_c0), EC 2.4.1.227
   UDP-N-acetylglucosamine + Undecaprenyl-diphospho-N-acetylmuramoyl-L-alanyl-D-glutamyl-meso-2-6-diaminopimeloyl-D-alanyl-D-alanine <=> UDP + Undecaprenyl-diphospho-N-acetylmuramoyl--N-acetylglucosamine-L-ala-D-glu-meso-2-6-diaminopimeloyl-D-ala-D-ala  (cytosol)
   Genes: A1E_RS02960

5. UDP-N-acetyl-D-glucosamine:N-acetyl-alpha-D-muramyl(oyl-L-Ala-gamma-D-Glu-L-Lys-D-Ala-D-Ala)-diphosphoundecaprenol 4-beta-N-acetylglucosaminlytransferase (rxn03933_c0), EC 2.4.1.227
   UDP-N-acetylglucosamine + MurAc(oyl-L-Ala-D-gamma-Glu-L-Lys-D-Ala-D-Ala)-diphospho- undecaprenol <=> UDP + Undecaprenyl-diphospho-N-acetylmuramoyl-(N-acetylglucosamine)-L-alanyl-gamma-D-glutamyl-L-lysyl-D-alanyl-D-alanine  (cytosol)
   Genes: A1E_RS02960